One subsystem of AGORA2 Escherichia coli PA24, a genome-scale metabolic model of Escherichia coli PA24, version 2.01: 13 reactions and 13 genes.

1. N-Acetylneuraminate lyase, EC 4.1.3.3
   N-acetylneuraminate => N-acetyl-D-mannosamine + Pyruvate  (cytosol)
   Genes: ECPA24_RS06345
   Rhea 23299; KEGG R01811; MetaNetX MNXR95296

2. N-Acetyl-D-Mannosamine Kinase, EC 2.7.1.60
   N-acetyl-D-mannosamine + ATP => N-acetyl-D-mannosamine 6-phosphate(2-) + ADP + H+  (cytosol)
   Genes: ECPA24_RS06360
   Rhea 25256; KEGG R02705; MetaNetX MNXR95805

3. N-acetylmannosamine 6-phosphate epimerase, EC 5.1.3.9
   N-acetyl-D-mannosamine 6-phosphate(2-) <=> N-acetyl-D-glucosamine 6-phosphate(2-)  (cytosol)
   Genes: ECPA24_RS06355
   MetaNetX MNXR81674

4. N-Acetylglucosamine-6-Phosphate Deacetylase, EC 3.5.1.25
   N-acetyl-D-glucosamine 6-phosphate(2-) + H2O => Acetate + D-Glucosamine 6-phosphate  (cytosol)
   Genes: ECPA24_RS21315
   Rhea 22939; KEGG R02059; MetaNetX MNXR95528

5. Glucosamine-6-Phosphate Deaminase, EC 3.5.99.6
   D-Glucosamine 6-phosphate + H2O => D-Fructose 6-phosphate + Ammonium  (cytosol)
   Genes: ECPA24_RS21310
   Rhea 12175; KEGG R00765; MetaNetX MNXR99905

6. Glutamine-Fructose-6-Phosphate Transaminase, EC 2.6.1.16
   D-Fructose 6-phosphate + L-glutamine => D-Glucosamine 6-phosphate + L-glutamate  (cytosol)
   Genes: 1005499.3.4456.peg
   MetaNetX MNXR100107

7. UDP-N-acetyl-D-glucosamine 2-epimerase (Hydrolysis), EC 3.2.1.183, 5.1.3.14, 5.1.3.7
   H2O + UDP-N-acetyl-alpha-D-glucosamine(2-) <=> N-acetyl-D-mannosamine + H+ + UDP  (cytosol)
   Genes: ECPA24_RS03380
   KEGG R00414; MetaNetX MNXR105025

8. UDP-N-Acetylglucosamine Diphosphorylase, EC 2.7.7.23
   N-Acetyl-D-glucosamine 1-phosphate + H+ + UTP => Diphosphate + UDP-N-acetyl-alpha-D-glucosamine(2-)  (cytosol)
   Genes: 1005499.3.4457_5_4.peg
   MetaNetX MNXR105033

9. UDP-N-acetylglucosamine 2-epimerase, EC 5.1.3.14
   UDP-N-acetyl-alpha-D-glucosamine(2-) <=> UDP-N-acetyl-D-mannosamine  (cytosol)
   Genes: ECPA24_RS03380
   MetaNetX MNXR55976

10. UDP-N-acetyl-D-mannosamine oxidoreductase, EC 1.1.1.336
   H2O + 2 NAD+ + UDP-N-acetyl-D-mannosamine => 3 H+ + 2 NADH + UDP-N-acetyl-D-mannosaminouronate  (cytosol)
   Genes: ECPA24_RS03375
   MetaNetX MNXR55975

11. UDP-N-Acetylglucosamine 4-Epimerase, EC 5.1.3.7
   UDP-N-acetyl-alpha-D-glucosamine(2-) <=> UDP-N-acetyl-D-galactosamine(2-)  (cytosol)
   Genes: ECPA24_RS20905 or (ECPA24_RS12465 or ECPA24_RS20905)
   MetaNetX MNXR55978

12. UDP-N-acetylglucosamine acyltransferase, EC 2.3.1.129
   (R)-3-Hydroxytetradecanoyl-[acyl-carrier protein] + UDP-N-acetyl-alpha-D-glucosamine(2-) <=> acyl carrier protein + UDP-3-O-(3-hydroxytetradecanoyl)-N-acetylglucosamine  (cytosol)
   Genes: ECPA24_RS23770
   MetaNetX MNXR38095

13. UDP-N-acetylglucosamine 1-carboxyvinyltransferase (EC 2.5.1.7)
   Phosphoenolpyruvate + UDP-N-acetyl-alpha-D-glucosamine(2-) <=> phosphate + UDP-N-acetyl-3-O-(1-carboxyvinyl)-D-glucosamine  (cytosol)
   Genes: ECPA24_RS06490
   MetaNetX MNXR55980

Genes: ECPA24_RS06345, ECPA24_RS21315, ECPA24_RS06355, ECPA24_RS06360, ECPA24_RS21310, 1005499.3.4456.peg, ECPA24_RS03375, ECPA24_RS03380, ECPA24_RS20905, ECPA24_RS12465, ECPA24_RS23770, ECPA24_RS06490, 1005499.3.4457_5_4.peg

Subsystem: Aminosugar metabolism